One subsystem of EMBL GEMs Aeromonas hydrophila subsp hydrophila ATCC 7966, a genome-scale metabolic model of Aeromonas hydrophila subsp hydrophila ATCC 7966: 224 reactions and 11 genes (part 2 of 2).
The model file names no subsystems; reactions are grouped by the subsystem or pathway that their identifiers have in BiGG, VMH, KEGG or MetaCyc, so a group may be only a fragment of its pathway.

113. Glycerol-3-phosphate transport via diffusion (extracellular to periplasm)
   Glycerol 3-phosphate [extracellular space] <-> Glycerol 3-phosphate [periplasm]
   Genes: YP_854940.1 or YP_854996.1 or YP_855396.1

114. Glycolate transport via diffusion (extracellular to periplasm)
   Glycolate [extracellular space] <-> Glycolate [periplasm]
   Genes: YP_854940.1 or YP_854996.1 or YP_855396.1

115. Glycerol transport via diffusion (extracellular to periplasm)
   Glycerol [extracellular space] <-> Glycerol [periplasm]
   Genes: YP_854667.1 or YP_854940.1 or YP_854996.1 or YP_855396.1 or YP_856420.1

116. Glycine transport via diffusion (extracellular to periplasm)
   Glycine [extracellular space] <-> Glycine [periplasm]
   Genes: YP_854940.1 or YP_854996.1 or YP_855396.1

117. GMP transport via diffusion (extracellular to periplasm)
   GMP [extracellular space] <-> GMP [periplasm]
   Genes: YP_854940.1 or YP_854996.1 or YP_855396.1

118. Guanosine transport via diffusion (extracellular to periplasm)
   Guanosine [extracellular space] <-> Guanosine [periplasm]
   Genes: YP_854940.1 or YP_854996.1 or YP_855396.1

119. Glutathione transport via diffusion (extracellular to periplasm)
   Reduced glutathione [extracellular space] <-> Reduced glutathione [periplasm]
   Genes: YP_854940.1 or YP_854996.1 or YP_855396.1

120. GTP transport via diffusion (extracellular to periplasm)
   GTP [extracellular space] <-> GTP [periplasm]
   Genes: YP_854940.1 or YP_854996.1 or YP_855396.1

121. Hydrogen peroxide transport via diffusion (external)
   Hydrogen peroxide [extracellular space] <-> Hydrogen peroxide [periplasm]
   Genes: YP_854940.1 or YP_854996.1 or YP_855396.1

122. H2O transport via diffusion (extracellular to periplasm)
   H2O [extracellular space] <-> H2O [periplasm]
   Genes: YP_854667.1 or YP_854940.1 or YP_854996.1 or YP_855396.1 or YP_856420.1 or YP_858241.1 (can also be spontaneous)

123. H2s transport via diffusion (extracellular to periplasm)
   Hydrogen sulfide [extracellular space] <-> Hydrogen sulfide [periplasm]
   Genes: YP_854940.1 or YP_854996.1 or YP_855396.1

124. Hydrogen transport via diffusion (extracellular to periplasm)
   H2 [extracellular space] <-> H2 [periplasm]
   Genes: YP_854667.1 or YP_854940.1 or YP_854996.1 or YP_855396.1 or YP_856420.1

125. 3-hydroxycinnamic acid transport via diffusion (extracellular to periplasm)
   3-hydroxycinnamic acid [extracellular space] <-> 3-hydroxycinnamic acid [periplasm]
   Genes: YP_854940.1 or YP_854996.1 or YP_855396.1

126. Mercury (Hg+2) transport via diffusion (extracellular to periplasm)
   Hg2+ [extracellular space] <-> Hg2+ [periplasm]
   Genes: YP_854940.1 or YP_854996.1 or YP_855396.1

127. L-histidine transport via diffusion (extracellular to periplasm)
   L-Histidine [extracellular space] <-> L-Histidine [periplasm]
   Genes: YP_854940.1 or YP_854996.1 or YP_855396.1

128. L-homoserine transport via diffusion (extracellular to periplasm)
   L-Homoserine [extracellular space] <-> L-Homoserine [periplasm]
   Genes: YP_854940.1 or YP_854996.1 or YP_855396.1

129. 3-(3-hydroxyphenyl)propionate transport via diffusion (extracellular to periplasm)
   3-(3-hydroxy-phenyl)propionate [extracellular space] <-> 3-(3-hydroxy-phenyl)propionate [periplasm]
   Genes: YP_854940.1 or YP_854996.1 or YP_855396.1

130. Proton transport via diffusion (extracellular to periplasm)
   H+ [extracellular space] <-> H+ [periplasm]
   Genes: YP_854667.1 or YP_854940.1 or YP_854996.1 or YP_855396.1 or YP_856420.1

131. Hexanoate transport via diffusion (extracellular to periplasm)
   Hexanoate (n-C6:0) [extracellular space] <-> Hexanoate (n-C6:0) [periplasm]
   Genes: YP_854940.1 or YP_854996.1 or YP_855396.1

132. Hypoxanthine transport via diffusion (extracellular to periplasm)
   Hypoxanthine [extracellular space] <-> Hypoxanthine [periplasm]
   Genes: YP_854667.1 or YP_854940.1 or YP_854996.1 or YP_855396.1 or YP_856420.1

133. L-isoleucine transport via diffusion (extracellular to periplasm)
   L-Isoleucine [extracellular space] <-> L-Isoleucine [periplasm]
   Genes: YP_854667.1 or YP_854940.1 or YP_854996.1 or YP_855396.1 or YP_856420.1

134. IMP transport via diffusion (extracellular to periplasm)
   IMP [extracellular space] <-> IMP [periplasm]
   Genes: YP_854940.1 or YP_854996.1 or YP_855396.1

135. Indole transport via diffusion (extracellular to periplasm)
   Indole [extracellular space] <-> Indole [periplasm]
   Genes: YP_854940.1 or YP_854996.1 or YP_855396.1

136. Inositol transport via diffusion (extracellular to periplasm)
   Myo-Inositol [extracellular space] <-> Myo-Inositol [periplasm]
   Genes: YP_854940.1 or YP_854996.1 or YP_855396.1

137. Isethionate transport via diffusion (extracellular to periplasm)
   Isethionic acid [extracellular space] <-> Isethionic acid [periplasm]
   Genes: YP_854667.1 or YP_854940.1 or YP_854996.1 or YP_855396.1 or YP_856420.1

138. Potassium transport via diffusion (extracellular to periplasm)
   Potassium [extracellular space] <-> Potassium [periplasm]
   Genes: YP_854667.1 or YP_854940.1 or YP_854996.1 or YP_855396.1 or YP_856420.1

139. L-alanyl-D-glutamate transport via diffusion (extracellular to periplasm)
   L-alanine-D-glutamate [extracellular space] <-> L-alanine-D-glutamate [periplasm]
   Genes: YP_854940.1 or YP_854996.1 or YP_855396.1

140. L-alanyl-L-glutamate transport via diffusion (extracellular to periplasm)
   L-alanine-L-glutamate [extracellular space] <-> L-alanine-L-glutamate [periplasm]
   Genes: YP_854940.1 or YP_854996.1 or YP_855396.1

141. Lactose transport via diffusion (extracellular to periplasm)
   Lactose [extracellular space] <-> Lactose [periplasm]
   Genes: YP_854940.1 or YP_854996.1 or YP_855396.1

142. L-leucine transport via diffusion (extracellular to periplasm)
   L-Leucine [extracellular space] <-> L-Leucine [periplasm]
   Genes: YP_854667.1 or YP_854940.1 or YP_854996.1 or YP_855396.1 or YP_856420.1

143. Lipoate transport via diffusion (extracellular to periplasm)
   Lipoate [extracellular space] <-> Lipoate [periplasm]
   Genes: YP_854940.1 or YP_854996.1 or YP_855396.1

144. L-lactate transport via diffusion (extracellular to periplasm)
   L-Lactate [extracellular space] <-> L-Lactate [periplasm]
   Genes: YP_854940.1 or YP_854996.1 or YP_855396.1

145. L-lysine transport via diffusion (extracellular to periplasm)
   L-Lysine [extracellular space] <-> L-Lysine [periplasm]
   Genes: YP_854667.1 or YP_854940.1 or YP_854996.1 or YP_855396.1 or YP_856420.1

146. D-Malate transport via diffusion (extracellular to periplasm)
   D-Malate [extracellular space] <-> D-Malate [periplasm]
   Genes: YP_854940.1 or YP_854996.1 or YP_855396.1

147. Malate transport via diffusion (extracellular to periplasm)
   L-Malate [extracellular space] <-> L-Malate [periplasm]
   Genes: YP_854940.1 or YP_854996.1 or YP_855396.1

148. Mannose 6-phosphate transport via diffusion (extracellular to periplasm)
   D-Mannose 6-phosphate [extracellular space] <-> D-Mannose 6-phosphate [periplasm]
   Genes: YP_854940.1 or YP_854996.1 or YP_855396.1

149. Melibiose transport via diffusion (extracellular to periplasm)
   Melibiose [extracellular space] <-> Melibiose [periplasm]
   Genes: YP_854940.1 or YP_854996.1 or YP_855396.1

150. Methanol transport via diffusion (extracellular to periplasm)
   Methanol [extracellular space] <-> Methanol [periplasm]
   Genes: YP_854667.1 or YP_854940.1 or YP_854996.1 or YP_855396.1 or YP_856420.1

151. L-methionine transport via diffusion (extracellular to periplasm)
   L-Methionine [extracellular space] <-> L-Methionine [periplasm]
   Genes: YP_854940.1 or YP_854996.1 or YP_855396.1

152. Magnesium (Mg+2) transport via diffusion (extracellular to periplasm)
   Magnesium [extracellular space] <-> Magnesium [periplasm]
   Genes: YP_854667.1 or YP_854940.1 or YP_854996.1 or YP_855396.1 or YP_856420.1

153. Minocycline transport via diffusion (extracellular to periplasm)
   Minocycline [extracellular space] <-> Minocycline [periplasm]
   Genes: YP_854940.1 or YP_854996.1 or YP_855396.1

154. S-methyl-L-methionine transport via diffusion (extracellular to periplasm)
   S-Methyl-L-methionine [extracellular space] <-> S-Methyl-L-methionine [periplasm]
   Genes: YP_854940.1 or YP_854996.1 or YP_855396.1

155. Mannitol transport via diffusion (extracellular to periplasm)
   D-Mannitol [extracellular space] <-> D-Mannitol [periplasm]
   Genes: YP_854940.1 or YP_854996.1 or YP_855396.1

156. Manganese (Mn+2) transport via diffusion (extracellular to periplasm)
   Mn2+ [extracellular space] <-> Mn2+ [periplasm]
   Genes: YP_854667.1 or YP_854940.1 or YP_854996.1 or YP_855396.1 or YP_856420.1

157. Molybdate transport via diffusion (extracellular to periplasm)
   Molybdate [extracellular space] <-> Molybdate [periplasm]
   Genes: YP_854667.1 or YP_854940.1 or YP_854996.1 or YP_855396.1 or YP_856420.1

158. Nitrious oxide transport via diffusion (extracellular to periplasm)
   Nitrous oxide [extracellular space] <-> Nitrous oxide [periplasm]
   Genes: YP_854940.1 or YP_854996.1 or YP_855396.1

159. Nicotinic acid transport via diffusion (extracellular to periplasm)
   Nicotinate [extracellular space] <-> Nicotinate [periplasm]
   Genes: YP_854940.1 or YP_854996.1 or YP_855396.1

160. Sodium transport via diffusion (extracellular to periplasm)
   Sodium [extracellular space] <-> Sodium [periplasm]
   Genes: YP_854667.1 or YP_854940.1 or YP_854996.1 or YP_855396.1 or YP_856420.1

161. Ammonia transport via diffusion (extracellular to periplasm)
   Ammonium [extracellular space] <-> Ammonium [periplasm]
   Genes: YP_854667.1 or YP_854940.1 or YP_854996.1 or YP_855396.1 or YP_856420.1 (can also be spontaneous)

162. Nickel transport via diffusion (extracellular to periplasm)
   Nickel [extracellular space] <-> Nickel [periplasm]
   Genes: YP_854667.1 or YP_854940.1 or YP_854996.1 or YP_855396.1 or YP_856420.1

163. NMN transport via diffusion (extracellular to periplasm)
   NMN [extracellular space] <-> NMN [periplasm]
   Genes: YP_854940.1 or YP_854996.1 or YP_855396.1

164. Nitrite transport via diffusion (extracellular to periplasm)
   Nitrite [extracellular space] <-> Nitrite [periplasm]
   Genes: YP_854667.1 or YP_854940.1 or YP_854996.1 or YP_855396.1 or YP_856420.1

165. Nitrate transport via diffusion (extracellular to periplasm)
   Nitrate [extracellular space] <-> Nitrate [periplasm]
   Genes: YP_854667.1 or YP_854940.1 or YP_854996.1 or YP_855396.1 or YP_856420.1

166. Nitric oxide transport via diffusion (extracellular to periplasm)
   Nitric oxide [extracellular space] <-> Nitric oxide [periplasm]
   Genes: YP_854940.1 or YP_854996.1 or YP_855396.1

167. Oxygen transport via diffusion (extracellular to periplasm)
   O2 [extracellular space] <-> O2 [periplasm]
   Genes: YP_854940.1 or YP_854996.1 or YP_855396.1

168. Oxaloacetate transport via diffusion extracellular to periplasm, EC 5.3.2.2
   Oxaloacetate [extracellular space] <-> Oxaloacetate [periplasm]
   Genes: YP_854940.1 or YP_854996.1 or YP_855321.1 or YP_855396.1

169. Octanoate transport via diffusion (extracellular to periplasm)
   Octanoate (n-C8:0) [extracellular space] <-> Octanoate (n-C8:0) [periplasm]
   Genes: YP_854940.1 or YP_854996.1 or YP_855396.1

170. Ornithine transport via diffusion (extracellular to periplasm)
   Ornithine [extracellular space] <-> Ornithine [periplasm]
   Genes: YP_854940.1 or YP_854996.1 or YP_855396.1

171. Orotate transport via diffusion (extracellular to periplasm)
   Orotate [extracellular space] <-> Orotate [periplasm]
   Genes: YP_854940.1 or YP_854996.1 or YP_855396.1

172. Phenethylacetaldehyde transport via diffusion (extracellular to periplasm)
   Phenylacetaldehyde [extracellular space] <-> Phenylacetaldehyde [periplasm]
   Genes: YP_854940.1 or YP_854996.1 or YP_855396.1

173. L-phenylalanine transport via diffusion (extracellular to periplasm)
   L-Phenylalanine [extracellular space] <-> L-Phenylalanine [periplasm]
   Genes: YP_854940.1 or YP_854996.1 or YP_855396.1

174. Phosphate transport via diffusion (extracellular to periplasm)
   Phosphate [extracellular space] <-> Phosphate [periplasm]
   Genes: YP_854667.1 or YP_854940.1 or YP_854996.1 or YP_855396.1 or YP_856420.1

175. Pantothenate transport via diffusion (extracellular to periplasm)
   (R)-Pantothenate [extracellular space] <-> (R)-Pantothenate [periplasm]
   Genes: YP_854940.1 or YP_854996.1 or YP_855396.1

176. Propionate transport via diffusion
   Propionate (n-C3:0) [extracellular space] <-> Propionate (n-C3:0) [periplasm]
   Genes: YP_854667.1 or YP_854940.1 or YP_854996.1 or YP_855396.1 or YP_856420.1

177. 3-phenylpropionate transport via diffusion (extracellular to periplasm)
   Phenylpropanoate [extracellular space] <-> Phenylpropanoate [periplasm]
   Genes: YP_854940.1 or YP_854996.1 or YP_855396.1

178. L-Prolinylglycine transport via diffusion (extracellular to periplasm)
   L-Prolinylglycine [extracellular space] <-> L-Prolinylglycine [periplasm]
   Genes: YP_854940.1 or YP_854996.1 or YP_855396.1

179. L-proline transport via diffusion (extracellular to periplasm)
   L-Proline [extracellular space] <-> L-Proline [periplasm]
   Genes: YP_854940.1 or YP_854996.1 or YP_855396.1

180. Phospho-L-serine transport via diffusion (extracellular to periplasm)
   O-Phospho-L-serine [extracellular space] <-> O-Phospho-L-serine [periplasm]
   Genes: YP_854940.1 or YP_854996.1 or YP_855396.1

181. Putrescine transport via diffusion (extracellular to periplasm)
   Putrescine [extracellular space] <-> Putrescine [periplasm]
   Genes: YP_854940.1 or YP_854996.1 or YP_855396.1

182. Pyruvate transport via diffusion (extracellular to periplasm)
   Pyruvate [extracellular space] <-> Pyruvate [periplasm]
   Genes: YP_854667.1 or YP_854940.1 or YP_854996.1 or YP_855396.1 or YP_856420.1

183. Quinate transport via diffusion (extracellular to periplasm)
   Quinate [extracellular space] <-> Quinate [periplasm]
   Genes: YP_854940.1 or YP_854996.1 or YP_855396.1

184. Ribose 5-phosphate transport via diffusion (extracellular to periplasm)
   Alpha-D-Ribose 5-phosphate [extracellular space] <-> Alpha-D-Ribose 5-phosphate [periplasm]
   Genes: YP_854940.1 or YP_854996.1 or YP_855396.1

185. Raffinose transport transport via diffusion extracellular to periplasm
   Raffinose [extracellular space] <-> Raffinose [periplasm]
   Genes: YP_854940.1 or YP_854996.1 or YP_855321.1 or YP_855390.1 or YP_855396.1

186. Ribose transport via diffusion (extracellular to periplasm)
   D-Ribose [extracellular space] <-> D-Ribose [periplasm]
   Genes: YP_854940.1 or YP_854996.1 or YP_855396.1

187. Salicin transport transport via diffusion extracellular to periplasm
   Salicin [extracellular space] <-> Salicin [periplasm]
   Genes: YP_854940.1 or YP_854996.1 or YP_855321.1 or YP_855390.1 or YP_855396.1

188. L-serine transport via diffusion (extracellular to periplasm)
   L-Serine [extracellular space] <-> L-Serine [periplasm]
   Genes: YP_854940.1 or YP_854996.1 or YP_855396.1

189. Sulfite transport via diffusion (extracellular to periplasm)
   Sulfite [extracellular space] <-> Sulfite [periplasm]
   Genes: YP_854667.1 or YP_854940.1 or YP_854996.1 or YP_855396.1 or YP_856420.1

190. Sulfate transport via diffusion (extracellular to periplasm)
   Sulfate [extracellular space] <-> Sulfate [periplasm]
   Genes: YP_854667.1 or YP_854940.1 or YP_854996.1 or YP_855396.1 or YP_856420.1

191. Spermidine transport via diffusion (extracellular to periplasm)
   Spermidine [extracellular space] <-> Spermidine [periplasm]
   Genes: YP_854940.1 or YP_854996.1 or YP_855396.1

192. Succinate transport via diffusion (extracellular to periplasm)
   Succinate [extracellular space] <-> Succinate [periplasm]
   Genes: YP_854940.1 or YP_854996.1 or YP_855396.1

193. Sucrose transport transport via diffusion (extracellular to periplasm)
   Sucrose [extracellular space] <-> Sucrose [periplasm]
   Genes: YP_854940.1 or YP_854996.1 or YP_855396.1 or YP_857485.1

194. Sucrose transport via permease
   Sucrose [periplasm] -> Sucrose [cytosol]
   Genes: YP_858378.1

195. D-tartrate transport via diffusion (extracellular to periplasm)
   D-tartrate [extracellular space] <-> D-tartrate [periplasm]
   Genes: YP_854940.1 or YP_854996.1 or YP_855396.1

196. Taurine transport via diffusion (extracellular to periplasm)
   Taurine [extracellular space] <-> Taurine [periplasm]
   Genes: YP_854667.1 or YP_854940.1 or YP_854996.1 or YP_855396.1 or YP_856420.1

197. Thiocyanate transport via diffusion (extracellular to periplasm)
   Thiocyanate [extracellular space] <-> Thiocyanate [periplasm]
   Genes: YP_854940.1 or YP_854996.1 or YP_855396.1

198. Tetrathionate transport via diffusion extracellular to periplasm
   Tetrathionate [extracellular space] <-> Tetrathionate [periplasm]
   Genes: YP_854940.1 or YP_854996.1 or YP_855321.1 or YP_855396.1

199. Thymidine transport via diffusion (extracellular to periplasm)
   Thymidine [extracellular space] <-> Thymidine [periplasm]
   Genes: YP_854940.1 or YP_854996.1 or YP_855396.1

200. Thiamine transport via diffusion (extracellular to periplasm)
   Thiamin [extracellular space] <-> Thiamin [periplasm]
   Genes: YP_854940.1 or YP_854996.1 or YP_855396.1

201. Phospho-L-threonine transport via diffusion (extracellular to periplasm)
   L-Threonine O-3-phosphate [extracellular space] <-> L-Threonine O-3-phosphate [periplasm]
   Genes: YP_854940.1 or YP_854996.1 or YP_855396.1

202. L-threonine transport via diffusion (extracellular to periplasm)
   L-Threonine [extracellular space] <-> L-Threonine [periplasm]
   Genes: YP_854940.1 or YP_854996.1 or YP_855396.1

203. Trimethylamine N-oxide transport via diffusion (extracellular to periplasm)
   Trimethylamine N-oxide [extracellular space] <-> Trimethylamine N-oxide [periplasm]
   Genes: YP_854940.1 or YP_854996.1 or YP_855396.1

204. Trimethylamine transport via diffusion (extracellular to periplasm)
   Trimethylamine [extracellular space] <-> Trimethylamine [periplasm]
   Genes: YP_854940.1 or YP_854996.1 or YP_855396.1

205. Trehalose transport via diffusion (extracellular to periplasm)
   Trehalose [extracellular space] <-> Trehalose [periplasm]
   Genes: YP_854940.1 or YP_854996.1 or YP_855396.1

206. L-tryptophan transport via diffusion (extracellular to periplasm)
   L-Tryptophan [extracellular space] <-> L-Tryptophan [periplasm]
   Genes: YP_854940.1 or YP_854996.1 or YP_855396.1

207. Thiosulfate transport via diffusion (extracellular to periplasm)
   Thiosulfate [extracellular space] <-> Thiosulfate [periplasm]
   Genes: YP_854667.1 or YP_854940.1 or YP_854996.1 or YP_855396.1 or YP_856420.1

208. Tetracycline transport via diffusion (extracellular to periplasm)
   Tetracycline [extracellular space] <-> Tetracycline [periplasm]
   Genes: YP_854940.1 or YP_854996.1 or YP_855396.1

209. Tyramine transport via diffusion (extracellular to periplasm)
   Tyramine [extracellular space] <-> Tyramine [periplasm]
   Genes: YP_854940.1 or YP_854996.1 or YP_855396.1

210. Phopho-L-tyrosine transport via diffusion (extracellular to periplasm)
   Phosphotyrosine [extracellular space] <-> Phosphotyrosine [periplasm]
   Genes: YP_854940.1 or YP_854996.1 or YP_855396.1

211. L-tyrosine transport via diffusion (extracellular to periplasm)
   L-Tyrosine [extracellular space] <-> L-Tyrosine [periplasm]
   Genes: YP_854940.1 or YP_854996.1 or YP_855396.1

212. UDP-N-acetyl-D-glucosamine transport via diffusion (extracellular to periplasm)
   UDP-N-acetyl-D-glucosamine [extracellular space] <-> UDP-N-acetyl-D-glucosamine [periplasm]
   Genes: YP_854940.1 or YP_854996.1 or YP_855396.1

213. UDPgalactose transport via diffusion (extracellular to periplasm)
   UDPgalactose [extracellular space] <-> UDPgalactose [periplasm]
   Genes: YP_854940.1 or YP_854996.1 or YP_855396.1

214. UDP-D-glucuronate transport via diffusion (extracellular to periplasm)
   UDP-D-glucuronate [extracellular space] <-> UDP-D-glucuronate [periplasm]
   Genes: YP_854940.1 or YP_854996.1 or YP_855396.1

215. UDPglucose transport via diffusion (extracellular to periplasm)
   UDPglucose [extracellular space] <-> UDPglucose [periplasm]
   Genes: YP_854940.1 or YP_854996.1 or YP_855396.1

216. UMP transport via diffusion (extracellular to periplasm)
   UMP [extracellular space] <-> UMP [periplasm]
   Genes: YP_854940.1 or YP_854996.1 or YP_855396.1

217. Urea transport via diffusion (extracellular to periplasm)
   Urea [extracellular space] <-> Urea [periplasm]
   Genes: YP_854940.1 or YP_854996.1 or YP_855396.1

218. L-valine transport via diffusion (extracellular to periplasm)
   L-Valine [extracellular space] <-> L-Valine [periplasm]
   Genes: YP_854667.1 or YP_854940.1 or YP_854996.1 or YP_855396.1 or YP_856420.1

219. Xanthine transport via diffusion (extracellular to periplasm)
   Xanthine [extracellular space] <-> Xanthine [periplasm]
   Genes: YP_854940.1 or YP_854996.1 or YP_855396.1

220. XMP transport via diffusion (extracellular to periplasm)
   Xanthosine 5'-phosphate [extracellular space] <-> Xanthosine 5'-phosphate [periplasm]
   Genes: YP_854940.1 or YP_854996.1 or YP_855396.1

221. Xanthosine transport via diffusion (extracellular to periplasm)
   Xanthosine [extracellular space] <-> Xanthosine [periplasm]
   Genes: YP_854940.1 or YP_854996.1 or YP_855396.1

222. D-xylose transport via diffusion (extracellular to periplasm)
   D-Xylose [extracellular space] <-> D-Xylose [periplasm]
   Genes: YP_854940.1 or YP_854996.1 or YP_855396.1

223. L-xylulose transport via diffusion (extracellular to periplasm)
   L-Xylulose [extracellular space] <-> L-Xylulose [periplasm]
   Genes: YP_854940.1 or YP_854996.1 or YP_855396.1

224. Zinc (Zn+2) transport via diffusion (extracellular to periplasm)
   Zinc [extracellular space] <-> Zinc [periplasm]
   Genes: YP_854667.1 or YP_854940.1 or YP_854996.1 or YP_855396.1 or YP_856420.1

Subsystem: Transport, Outer Membrane Porin